One subsystem of Model Exported from COBRA Toolbox (emilpaulitz/PCM), a genome-scale metabolic model of Arabidopsis thaliana: 8 reactions and 8 genes.

1. ATP:L-aspartate 4-phosphotransferase, EC 2.7.2.4
   Adenosine 5-triphosphate + Aspartate → Adenosine 5-diphosphate + Aspartyl-4-phosphate  (chloroplast)
   Genes: LOC542249 or lcl_NC_050096.1_prot_NP_001288496.1_8449 or lcl_NC_050100.1_prot_XP_023155941.1_6128

2. L-Aspartate-4-semialdehyde:NADP+ oxidoreductase (phosphorylating), EC 1.2.1.11
   NADP+ + Orthophosphate + Aspartate 4-semialdehyde ⇌ NADPH + H+, proton + Aspartyl-4-phosphate  (chloroplast)
   Genes: LOC100191334

3. L-Homoserine:NAD+ oxidoreductase, EC 1.1.1.3
   NAD+ + Homoserine ⇌ NADH + H+, proton + Aspartate 4-semialdehyde  (chloroplast)
   Genes: LOC542249

4. L-homoserine:NADP+ oxidoreductase, EC 1.1.1.3
   NADP+ + Homoserine ⇌ NADPH + H+, proton + Aspartate 4-semialdehyde  (chloroplast)
   Genes: LOC542249

5. 2,3,4,5-tetrahydrodipicolinate:NAD+ 4-oxidoreductase, EC 1.17.1.8
   H2O, water + NAD+ + 2,3,4,5-Tetrahydrodipicolinate ⇌ NADH + H+, proton + (2S,4S)-4-Hydroxy-2,3,4,5-tetrahydrodipicolinate  (chloroplast)
   Genes: LOC100194039

6. 2,3,4,5-tetrahydrodipicolinate:NADP+ 4-oxidoreductase, EC 1.17.1.8
   H2O, water + NADP+ + 2,3,4,5-Tetrahydrodipicolinate ⇌ NADPH + H+, proton + (2S,4S)-4-Hydroxy-2,3,4,5-tetrahydrodipicolinate  (chloroplast)
   Genes: LOC100194039

7. LL-2,6-diaminoheptanedioate:2-oxoglutarate aminotransferase, EC 2.6.1.83
   alpha-Ketoglutarate, 2-Oxoglutarate + Diaminopimelate ⇌ H2O, water + Glutamate + H+, proton + 2,3,4,5-Tetrahydrodipicolinate  (chloroplast)
   Genes: LOC100283445 or lcl_NC_050096.1_prot_NP_001149818.2_1868

8. LL-2,6-Diaminoheptanedioate 2-epimerase, EC 5.1.1.7
   Diaminopimelate ⇌ meso-Diaminopimelate  (chloroplast)
   Genes: LOC100191234

Subsystem: Lysine biosynthesis